Path2Models BMID000000142647: One carbon pool by folate
Organism: Synechocystis sp. PCC 6803 substr. PCC-P
22 reactions and 21 genes.
The model assigns no subsystems; reactions are grouped by the KEGG pathway of their KEGG reaction, so a group may be only a fragment of its pathway. Arrows are two-way because the pipeline did not curate directions.

1. 5,10-methylenetetrahydrofolate,NADPH:dUMP C-methyltransferase (MNXR16754_i), EC 2.1.1.148
   H(+) + (6R)-5,10-methylenetetrahydrofolate + dUMP + NADPH <-> dTMP + NADP(+) + (6S)-5,6,7,8-tetrahydrofolate  (intracellular)
   Genes: SYNPCCP_0498 or MetaCyc_GJOT_504_MONOMER

2. 5,10-Methylenetetrahydrofolate:dUMP C-methyltransferase (MNXR5095_i), EC 2.1.1.45
   (6R)-5,10-methylenetetrahydrofolate + dUMP <-> dTMP + dihydrofolate(2-)  (intracellular)

3. 5,6,7,8-tetrahydrofolate:NADP+ oxidoreductase (MNXR1561_i), EC 1.5.1.3
   H(+) + dihydrofolate(2-) + NADPH <-> NADP(+) + (6S)-5,6,7,8-tetrahydrofolate  (intracellular)
   Genes: MetaCyc_GJOT_1168_MONOMER

4. 5-methyltetrahydrofolate:NADP+ oxidoreductase (MNXR3645_i), EC 1.5.1.20, 1.7.99.5
   H(+) + (6R)-5,10-methylenetetrahydrofolate + NADPH <-> 5-methyltetrahydrofolate(2-) + NADP(+)  (intracellular)
   Genes: SYNPCCP_1146

5. 5-Methyltetrahydrofolate:L-homocysteine S-methyltransferase (MNXR3495_i), EC 2.1.1.13, 2.1.1.14
   L-methionine zwitterion + (6S)-5,6,7,8-tetrahydrofolate <-> homocysteine zwitterion + 5-methyltetrahydrofolate(2-)  (intracellular)
   Genes: SYNPCCP_2473 or MetaCyc_GJOT_2517_MONOMER

6. 5-methyltetrahydrofolate:NAD+ oxidoreductase (MNXR3644_i), EC 1.5.1.20
   H(+) + NADH(2-) + (6R)-5,10-methylenetetrahydrofolate <-> 5-methyltetrahydrofolate(2-) + NAD(+)  (intracellular)
   Genes: SYNPCCP_1146 or MetaCyc_GJOT_1161_MONOMER

7. 5-methyltetrahydrofolate:ferredoxin oxidoreductase (MNXR8683_i), EC 1.5.7.1
   2 H(+) + 2 reduced ferredoxin + (6R)-5,10-methylenetetrahydrofolate <-> 2 oxidized ferredoxin + 5-methyltetrahydrofolate(2-)  (intracellular)
   Genes: SYNPCCP_1146

8. Trimethylsulfonium:tetrahydrofolate N-methyltransferase (MNXR15078_i), EC 2.1.1.19
   H(+) + 5-methyltetrahydrofolate(2-) + dimethyl sulfide <-> trimethylsulfonium + (6S)-5,6,7,8-tetrahydrofolate  (intracellular)

9. 10-Formyltetrahydrofolate:5'-phosphoribosylglycinamide formyltransferase (MNXR2551_i), EC 2.1.2.2
   H(+) + N(2)-formyl-N(1)-(5-phospho-D-ribosyl)glycinamide(2-) + (6S)-5,6,7,8-tetrahydrofolate <-> 10-formyltetrahydrofolate(2-) + N(1)-(5-phospho-D-ribosyl)glycinamide(1-)  (intracellular)
   Genes: SYNPCCP_1226 or SYNPCCP_2347 or SYNPCCP_3153 or MetaCyc_GJOT_2390_MONOMER

10. 10-Formyltetrahydrofolate:5'-phosphoribosyl-5-amino-4-imidazolecarboxamide formyltransferase (MNXR588_i), EC 2.1.2.3
   10-formyltetrahydrofolate(2-) + 5-amino-1-(5-phospho-D-ribosyl)imidazole-4-carboxamide(2-) <-> 5-formamido-1-(5-phospho-D-ribosyl)imidazole-4-carboxamide(2-) + (6S)-5,6,7,8-tetrahydrofolate  (intracellular)
   Genes: SYNPCCP_3153 or SYNPCCP_1226 or SYNPCCP_2347 or MetaCyc_GJOT_3212_MONOMER

11. 5,10-Methylenetetrahydrofolate:glycine hydroxymethyltransferase (MNXR2619_i), EC 2.1.2.1
   (6R)-5,10-methylenetetrahydrofolate + H2O + glycine <-> L-serine + (6S)-5,6,7,8-tetrahydrofolate  (intracellular)
   Genes: SYNPCCP_0549 or SYNPCCP_2093 or MetaCyc_GJOT_555_MONOMER

12. S-aminomethyldihydrolipoylprotein:(6S)-tetrahydrofolate aminomethyltransferase (ammonia-forming) (MNXR55550_i), EC 2.1.2.10
   NH4(+) + dihydrolipoylprotein + (6R)-5,10-methylenetetrahydrofolate <-> (6S)-5,6,7,8-tetrahydrofolate + S(8)-aminomethyldihydrolipoylprotein  (intracellular)
   Genes: SYNPCCP_2093 or SYNPCCP_0549

13. 10-Formyltetrahydrofolate amidohydrolase (MNXR2317_i), EC 3.5.1.10
   H2O + 10-formyltetrahydrofolate(2-) <-> H(+) + formate + (6S)-5,6,7,8-tetrahydrofolate  (intracellular)
   Genes: SYNPCCP_2304 or MetaCyc_GJOT_2346_MONOMER

14. Formate:tetrahydrofolate ligase (ADP-forming) (MNXR2319_i), EC 3.5.4.9, 6.3.4.3
   ATP + formate + (6S)-5,6,7,8-tetrahydrofolate <-> 10-formyltetrahydrofolate(2-) + ADP + phosphate  (intracellular)
   Genes: SYNPCCP_1226 or SYNPCCP_2347 or SYNPCCP_3153 or MetaCyc_GJOT_2208_MONOMER

15. 5,10-Methenyltetrahydrofolate 5-hydrolase (decyclizing) (MNXR3641_i), EC 3.5.4.9, 6.3.4.3
   H2O + (6R)-5,10-methenyltetrahydrofolate <-> H(+) + 10-formyltetrahydrofolate(2-)  (intracellular)
   Genes: SYNPCCP_2173 or MetaCyc_GJOT_2208_MONOMER

16. 10-Formyltetrahydrofolate:L-methionyl-tRNA N-formyltransferase (MNXR55425_i), EC 2.1.2.9
   (6S)-5,6,7,8-tetrahydrofolate + N-formylmethionyl-tRNA(fMet) <-> 10-formyltetrahydrofolate(2-) + Met-tRNA(Met)  (intracellular)
   Genes: SYNPCCP_2336

17. R04326 (MNXR15637_i), EC 2.1.2.2
   H2O + N(1)-(5-phospho-D-ribosyl)glycinamide(1-) + (6R)-5,10-methenyltetrahydrofolate <-> 2 H(+) + N(2)-formyl-N(1)-(5-phospho-D-ribosyl)glycinamide(2-) + (6S)-5,6,7,8-tetrahydrofolate  (intracellular)
   Genes: SYNPCCP_1226 or SYNPCCP_2347

18. 5,10-Methylenetetrahydrofolate:D-alanine 2-hydroxymethyltransferase (MNXR14750_i), EC 2.1.2.7
   D-alanine zwitterion + (6R)-5,10-methylenetetrahydrofolate + H2O <-> 2-methylserine zwitterion + (6S)-5,6,7,8-tetrahydrofolate  (intracellular)
   Genes: SYNPCCP_0549 or SYNPCCP_2093

19. 5,10-methylenetetrahydrofolate:NAD+ oxidoreductase (MNXR3643_i), EC 1.5.1.15, 1.5.1.5
   (6R)-5,10-methylenetetrahydrofolate + NAD(+) <-> NADH(2-) + (6R)-5,10-methenyltetrahydrofolate  (intracellular)
   Genes: SYNPCCP_2173 or MetaCyc_GJOT_2208_MONOMER

20. 5,10-methylenetetrahydrofolate:NADP+ oxidoreductase (MNXR3642_i), EC 1.5.1.5
   (6R)-5,10-methylenetetrahydrofolate + NADP(+) <-> (6R)-5,10-methenyltetrahydrofolate + NADPH  (intracellular)
   Genes: SYNPCCP_2173 or MetaCyc_GJOT_2208_MONOMER

21. 5-Formyltetrahydrofolate cyclo-ligase (ADP-forming) (MNXR55443_i), EC 6.3.3.2
   H(+) + ATP + 5-Formyltetrahydrofolate <-> H(+) + (6R)-5,10-methenyltetrahydrofolate + ADP + phosphate  (intracellular)
   Genes: SYNPCCP_0483

22. S-Aminomethyldihydrolipoylprotein:(6S)-tetrahydrofolate aminomethyltransferase (ammonia-forming) (MNXR55428_i), EC 2.1.2.10
   H2O + (6R)-5,10-methenyltetrahydrofolate <-> H(+) + 5-Formyltetrahydrofolate  (intracellular)
   Genes: SYNPCCP_2093

Genes: SYNPCCP_1226, SYNPCCP_2347, SYNPCCP_3153, MetaCyc_GJOT_2390_MONOMER, MetaCyc_GJOT_3212_MONOMER, SYNPCCP_0498, MetaCyc_GJOT_504_MONOMER, SYNPCCP_0549, SYNPCCP_2093, MetaCyc_GJOT_555_MONOMER, SYNPCCP_2473, MetaCyc_GJOT_2517_MONOMER, SYNPCCP_2304, MetaCyc_GJOT_2346_MONOMER, SYNPCCP_1146, MetaCyc_GJOT_1161_MONOMER, SYNPCCP_2173, MetaCyc_GJOT_2208_MONOMER, SYNPCCP_0483, SYNPCCP_2336, MetaCyc_GJOT_1168_MONOMER